Bacteroides_fragilis_YCH46_SEED_model (yw595/SEED): Polyamine Metabolism
Organism: Bacteroides fragilis YCH46
4 reactions and 4 genes.

1. L-Arginine carboxy-lyase (rxn00405), EC 4.1.1.19
   L-Arginine + H+ → CO2 + Agmatine  (cytosol)
   Genes: peg.625

2. Agmatine iminohydrolase (rxn01029), EC 3.5.3.12
   H2O + Agmatine → NH3 + N-Carbamoylputrescine  (cytosol)
   Genes: peg.2226

3. N-Carbamoylputrescine amidohydrolase (rxn00853), EC 3.5.1.53
   H2O + 2 H+ + N-Carbamoylputrescine → CO2 + NH3 + Putrescine  (cytosol)
   Genes: peg.2225

4. Methylthioadenosine methylthioribohydrolase (rxn01021), EC 3.2.2.9
   H2O + 5-Methylthioadenosine ⇌ Adenine + 5-Methylthio-D-ribose  (cytosol)
   Genes: peg.3652